One subsystem of AGORA2 Escherichia coli P0299917 6, a genome-scale metabolic model of Escherichia coli P0299917 6, version 2.01: 15 reactions and 13 genes.

reaction | equation | compartment | EC | gene rule | PMID
4-hydroxy-tetrahydrodipicolinate synthase | L-Aspartate 4-semialdehyde + Pyruvate ⇌ 4-hydroxy-tetrahydrodipicolinate + Water + proton | cytosol | - | 1116052.3.2761.peg | -
4-hydroxy-tetrahydrodipicolinate reductase | 4-hydroxy-tetrahydrodipicolinate + proton + Nicotinamide adenine dinucleotide - reduced ⇌ Water + Nicotinamide adenine dinucleotide + 2,3,4,5-Tetrahydrodipicolinate | cytosol | - | 1116052.3.22.peg | -
tetrahydrodipicolinate succinylase | Water + Succinyl-CoA + 2,3,4,5-Tetrahydrodipicolinate → Coenzyme A + N-Succinyl-2-L-amino-6-oxoheptanedioate | cytosol | 2.3.1.117 | 1116052.3.164.peg | -
succinyldiaminopimelate transaminase | 2-Oxoglutarate + N-Succinyl-LL-2,6-diaminoheptanedioate ⇌ L-glutamate + N-Succinyl-2-L-amino-6-oxoheptanedioate | cytosol | 2.6.1.17 | 1116052.3.3687_8.peg | -
5-aminopentanoate:2-oxoglutarate aminotransferase | 5-Aminopentanoate + 2-Oxoglutarate ⇌ L-glutamate + 5-Oxopentanoate | cytosol | 2.6.1.48 | - | -
glutarate-semialdehyde:NAD+ oxidoreductase | Water + Nicotinamide adenine dinucleotide + 5-Oxopentanoate ⇌ Glutarate + 2 proton + Nicotinamide adenine dinucleotide - reduced | cytosol | 1.2.1.20 | - | -
glutaryl-CoA synthetase | ATP + Coenzyme A + Glutarate → ADP + glutaryl-CoA(5-) + hydrogenphosphate | cytosol | 6.2.1.6 | - | -
N-acetyl-L,L-diaminopimelate deacetylase | Water + N6-Acetyl-LL-2,6-diaminoheptanedioate ⇌ LL-2,6-Diaminoheptanedioate + Acetate | cytosol | 3.5.1.47 | 1116052.3.4207_17.peg | -
diaminopimelate epimerase | LL-2,6-Diaminoheptanedioate ⇌ meso-2,6-Diaminoheptanedioate | cytosol | 5.1.1.7 | ECP02999176_RS21315 | -
diaminopimelate decarboxylase | meso-2,6-Diaminoheptanedioate + proton → Carbon dioxide + L-lysine | cytosol | 4.1.1.20 | 1116052.3.2461_21.peg or 1116052.3.4222_22.peg | -
Lysine 2,3-aminomutase (EC 5.4.3.2) | L-lysine ⇌ (3S)-3,6-Diaminohexanoate | cytosol | 5.4.3.2 | ECP02999176_RS23120 or ECP02999176_RS25770 | -
lysine decarboxylase | proton + L-lysine → 1,5-Diaminopentane + Carbon dioxide | cytosol | 4.1.1.18 | ECP02999176_RS23040 or ECP02999176_RS00915 | -
Cadaverine aminotranferase | 1,5-Diaminopentane + 2-Oxoglutarate → L-glutamate + Water + proton + Piperideine | cytosol | - | - | -
Piperideine dehydrogenase | 2 Water + Nicotinamide adenine dinucleotide + Piperideine → 5-Aminopentanoate + proton + Nicotinamide adenine dinucleotide - reduced | cytosol | 1.5.1 | - | -
succinyl-diaminopimelate desuccinylase | Water + N-Succinyl-LL-2,6-diaminoheptanedioate → LL-2,6-Diaminoheptanedioate + Succinate | cytosol | 3.5.1.18 | 1116052.3.2752.peg | -

Subsystem: Lysine metabolism